# Sulfur cycle - Acidianus ambivalens
KEGG pathway aamb01320
Organism: Acidianus ambivalens (Prokaryotes > Archaea > Thermoproteota > Acidianus)
Derived from the reference map by orthology, which does not show that the pathway is active here.
Class: Pathway map

Sulfur is one of the six most common chemical elements CHNOPS that constitute living organisms. This map shows a biogeochemical cycle of sulfur compounds and how different microorganisms are responsible for chemical transformations under different environments including atmospheric, hydrospheric and lithospheric environments. Details of chemical reactions and responsible enzymes are shown in map00920 for Sulfur metabolism. Here chemical transformations are represented by KEGG modules, including sulfur reduction from elemental sulfur to hydrogen sulfide by sulfur-reducing bacteria and archaea, sulfide oxidation from hydrogen sulfide to elemental sulfur by sulfur-oxidizing phototrophs, sulfur oxidataion from thiosulfate to sulfate by sulfur-oxidizing chemotrophs, dissimilatory sulfate reduction by sulfate-reducing bacteria and archaea, and assimilatory sulfate reduction by both prokaryotes and eukaryotes excluding animals.

Reactions:
- Tetrathionate => Sulfur + Thiosulfate + Sulfate. Tetrathionate + H2O <=> Thiosulfate + Sulfur + Sulfate + H+ (R13400, EC 3.12.1.-). Catalysed by tetrathionate hydrolase: D1866_03425.
- Sulfur => Hydrogen sulfide. Sulfur + Reduced acceptor <=> Hydrogen sulfide + Acceptor (R03533). Catalysed by sulfur reductase molybdopterin subunit: D1866_07870; sulfur reductase FeS subunit: D1866_07875; sulfur reductase membrane anchor: D1866_07880.
- Links Hydrogen sulfide and Sulfur. Hydrogen sulfide + NAD+ <=> Sulfur + NADH + H+ (R10419, EC 1.8.1.18). Catalysed by CoA-dependent NAD(P)H sulfur oxidoreductase: D1866_10130.
- Links Sulfur and Sulfite + Hydrogen sulfide. 4 Sulfur + 4 H2O + Oxygen <=> 2 Hydrogen sulfide + 2 Sulfite (R07365, EC 1.13.11.55). Catalysed by sulfur oxygenase/reductase: D1866_07550.
- Links Hydrogen sulfide and Sulfur. Hydrogen sulfide + NADP+ <=> Sulfur + NADPH + H+ (R10438, EC 1.8.1.18). Catalysed by CoA-dependent NAD(P)H sulfur oxidoreductase: D1866_10130.

Other genes on the map:
- D1866_07455: quinol oxidase [K16936; EC 1.8.5.2]
- D1866_07860: Aa3-type terminal oxidase [K16936; EC 1.8.5.2]
- D1866_07460: DoxX family membrane protein [K16937; EC 1.8.5.2]
- D1866_07865: TQO small subunit DoxD [K16937; EC 1.8.5.2]

Modules complete in this genome:
- Sulfur oxidation, tetrathionate intermediate (S4I) pathway, thiosulfate => sulfur + sulfate + thiosulfate (M00984)
- Sulfur reduction, sulfur => sulfide (M00986)
